165179.0 (lanl/friendlyNets): Vitamin B6 metabolism
Organism: Segatella copri
7 reactions and 6 genes.
The model file names no subsystems; reactions are grouped by the subsystem or pathway that their identifiers have in BiGG, VMH, KEGG or MetaCyc, so a group may be only a fragment of its pathway.

- 4-(Phosphonooxy)-threonine + NAD <=> 2-Amino-3-oxo-4-phosphonooxybutyrate + NADH + H+ in the cytosol. NAD-dependent threonine 4-phosphate dehydrogenase (EC 1.1.1.262), encoded by QNT65261.1.
- Pyridoxal + ATP => Pyridoxal phosphate + ADP + H+ in the cytosol. ATP:pyridoxal 5'-phosphotransferase (EC 2.7.1.35), encoded by QNT66148.1.
- H2O + 4-(Phosphonooxy)-threonine => 4-Hydroxy-L-threonine + Phosphate in the cytosol. O-Phospho-4-hydroxy-L-threonine phospho-lyase (adding water) (EC 4.2.3.1), encoded by QNT66188.1.
- Pyridoxol + ATP => Pyridoxine phosphate + ADP + H+ in the cytosol. ATP:pyridoxine 5'-phosphotransferase (EC 2.7.1.-, 2.7.1.35), encoded by QNT66148.1.
- PM + ATP => Pyridoxamine phosphate + ADP + H+ in the cytosol. ATP:pyridoxal 5'-phosphotransferase (EC 2.7.1.35), encoded by QNT66148.1.
- L-Glutamine + Glyceraldehyde3-phosphate + D-Ribulose5-phosphate => 3 H2O + Phosphate + Pyridoxal phosphate + L-Glutamate + H+ in the cytosol. Pyridoxal 5-phosphate synthase, encoded by QNT67458.1 or QNT67457.1.
- 2-Oxoglutarate + 4-(Phosphonooxy)-threonine <=> 2-Oxo-3-hydroxy-4-phosphobutanoate + L-Glutamate in the cytosol. O-Phospho-4-hydroxy-L-threonine:2-oxoglutarate aminotransferase (EC 2.6.1.52), encoded by QNT66025.1.

Genes: QNT65261.1, QNT66148.1, QNT66188.1, QNT67458.1, QNT67457.1, QNT66025.1